A KEGG organism pathway
Organism: Streptococcus agalactiae 138spar (Prokaryotes > Bacteria > Bacilli > Streptococcus)
Derived from the reference map by orthology, which does not show that the pathway is active here.

Reaction sequence 1
1) Acetyl-[acyl-carrier protein] + Malonyl-[acyl-carrier protein] => Acetoacetyl-[acp]. Acetyl-[acyl-carrier protein] + Malonyl-[acyl-carrier protein] <=> Acetoacetyl-[acp] + CO2 + Acyl-carrier protein (R04355, EC 2.3.1.179). Catalysed by 3-oxoacyl-[acyl-carrier-protein] synthase II: DN94_00650.
2) Acetoacetyl-[acp] => (3R)-3-Hydroxybutanoyl-[acyl-carrier protein]. (3R)-3-Hydroxybutanoyl-[acyl-carrier protein] + NADP+ <=> Acetoacetyl-[acp] + NADPH + H+ (R04533, EC 1.1.1.100). Catalysed by 3-oxoacyl-[acyl-carrier protein] reductase: DN94_00645, fabG (DN94_06885).
3) (3R)-3-Hydroxybutanoyl-[acyl-carrier protein] => But-2-enoyl-[acyl-carrier protein]. (3R)-3-Hydroxybutanoyl-[acyl-carrier protein] <=> But-2-enoyl-[acyl-carrier protein] + H2O (R04428, EC 4.2.1.59). Catalysed by 3-hydroxyacyl-[acyl-carrier-protein] dehydratase: DN94_00660, DN94_05065.
4) But-2-enoyl-[acyl-carrier protein] => Butyryl-[acp]. Butyryl-[acp] + NAD+ <=> But-2-enoyl-[acyl-carrier protein] + NADH + H+ (R04429, EC 1.3.1.9). Catalysed by enoyl-[acyl-carrier protein] reductase II: DN94_00635.
5) Butyryl-[acp] + Malonyl-[acyl-carrier protein] => 3-Oxohexanoyl-[acp]. Butyryl-[acp] + Malonyl-[acyl-carrier protein] <=> 3-Oxohexanoyl-[acp] + CO2 + Acyl-carrier protein (R04952, EC 2.3.1.179). Catalysed by 3-oxoacyl-[acyl-carrier-protein] synthase II: DN94_00650.
6) 3-Oxohexanoyl-[acp] => (3R)-3-Hydroxyhexanoyl-[acyl-carrier protein]. (3R)-3-Hydroxyhexanoyl-[acyl-carrier protein] + NADP+ <=> 3-Oxohexanoyl-[acp] + NADPH + H+ (R04953, EC 1.1.1.100). Catalysed by 3-oxoacyl-[acyl-carrier protein] reductase: DN94_00645, fabG.
7) (3R)-3-Hydroxyhexanoyl-[acyl-carrier protein] => trans-Hex-2-enoyl-[acp]. (3R)-3-Hydroxyhexanoyl-[acyl-carrier protein] <=> trans-Hex-2-enoyl-[acp] + H2O (R04954, EC 4.2.1.59). Catalysed by 3-hydroxyacyl-[acyl-carrier-protein] dehydratase: DN94_00660, DN94_05065.
8) trans-Hex-2-enoyl-[acp] => Hexanoyl-[acp]. Hexanoyl-[acp] + NAD+ <=> trans-Hex-2-enoyl-[acp] + NADH + H+ (R04955, EC 1.3.1.9). Catalysed by enoyl-[acyl-carrier protein] reductase II: DN94_00635.
9) Hexanoyl-[acp] + Malonyl-[acyl-carrier protein] => 3-Oxooctanoyl-[acp]. Hexanoyl-[acp] + Malonyl-[acyl-carrier protein] <=> 3-Oxooctanoyl-[acp] + CO2 + Acyl-carrier protein (R04957, EC 2.3.1.179). Catalysed by 3-oxoacyl-[acyl-carrier-protein] synthase II: DN94_00650.
10) 3-Oxooctanoyl-[acp] => (3R)-3-Hydroxyoctanoyl-[acyl-carrier protein]. (3R)-3-Hydroxyoctanoyl-[acyl-carrier protein] + NADP+ <=> 3-Oxooctanoyl-[acp] + NADPH + H+ (R04536, EC 1.1.1.100). Catalysed by 3-oxoacyl-[acyl-carrier protein] reductase: DN94_00645, fabG.
11) (3R)-3-Hydroxyoctanoyl-[acyl-carrier protein] => trans-Oct-2-enoyl-[acp]. (3R)-3-Hydroxyoctanoyl-[acyl-carrier protein] <=> trans-Oct-2-enoyl-[acp] + H2O (R04537, EC 4.2.1.59). Catalysed by 3-hydroxyacyl-[acyl-carrier-protein] dehydratase: DN94_00660, DN94_05065.
12) trans-Oct-2-enoyl-[acp] => Octanoyl-[acp]. Octanoyl-[acp] + NAD+ <=> trans-Oct-2-enoyl-[acp] + NADH + H+ (R04958, EC 1.3.1.9). Catalysed by enoyl-[acyl-carrier protein] reductase II: DN94_00635.
13) Octanoyl-[acp] + Malonyl-[acyl-carrier protein] => 3-Oxodecanoyl-[acp]. Octanoyl-[acp] + Malonyl-[acyl-carrier protein] <=> 3-Oxodecanoyl-[acp] + CO2 + Acyl-carrier protein (R04960, EC 2.3.1.179). Catalysed by 3-oxoacyl-[acyl-carrier-protein] synthase II: DN94_00650.
14) 3-Oxodecanoyl-[acp] => (3R)-3-Hydroxydecanoyl-[acyl-carrier protein]. (3R)-3-Hydroxydecanoyl-[acyl-carrier protein] + NADP+ <=> 3-Oxodecanoyl-[acp] + NADPH (R04534, EC 1.1.1.100). Catalysed by 3-oxoacyl-[acyl-carrier protein] reductase: DN94_00645, fabG.
15) (3R)-3-Hydroxydecanoyl-[acyl-carrier protein] => trans-Dec-2-enoyl-[acp]. (3R)-3-Hydroxydecanoyl-[acyl-carrier protein] <=> trans-Dec-2-enoyl-[acp] + H2O (R04535, EC 4.2.1.59). Catalysed by 3-hydroxyacyl-[acyl-carrier-protein] dehydratase: DN94_00660, DN94_05065.
16) trans-Dec-2-enoyl-[acp] => Decanoyl-[acp]. Decanoyl-[acp] + NAD+ <=> trans-Dec-2-enoyl-[acp] + NADH + H+ (R04961, EC 1.3.1.9). Catalysed by enoyl-[acyl-carrier protein] reductase II: DN94_00635.
17) Decanoyl-[acp] + Malonyl-[acyl-carrier protein] => 3-Oxododecanoyl-[acp]. Decanoyl-[acp] + Malonyl-[acyl-carrier protein] <=> 3-Oxododecanoyl-[acp] + CO2 + Acyl-carrier protein (R04963, EC 2.3.1.179). Catalysed by 3-oxoacyl-[acyl-carrier-protein] synthase II: DN94_00650.
18) 3-Oxododecanoyl-[acp] => (3R)-3-Hydroxydodecanoyl-[acyl-carrier protein]. (3R)-3-Hydroxydodecanoyl-[acyl-carrier protein] + NADP+ <=> 3-Oxododecanoyl-[acp] + NADPH + H+ (R04964, EC 1.1.1.100). Catalysed by 3-oxoacyl-[acyl-carrier protein] reductase: DN94_00645, fabG.
19) (3R)-3-Hydroxydodecanoyl-[acyl-carrier protein] => trans-Dodec-2-enoyl-[acp]. (3R)-3-Hydroxydodecanoyl-[acyl-carrier protein] <=> trans-Dodec-2-enoyl-[acp] + H2O (R04965, EC 4.2.1.59). Catalysed by 3-hydroxyacyl-[acyl-carrier-protein] dehydratase: DN94_00660, DN94_05065.
20) trans-Dodec-2-enoyl-[acp] => Dodecanoyl-[acyl-carrier protein]. Dodecanoyl-[acyl-carrier protein] + NAD+ <=> trans-Dodec-2-enoyl-[acp] + NADH + H+ (R04724, EC 1.3.1.9). Catalysed by enoyl-[acyl-carrier protein] reductase II: DN94_00635.
21) Dodecanoyl-[acyl-carrier protein] + Malonyl-[acyl-carrier protein] => 3-Oxotetradecanoyl-[acp]. Dodecanoyl-[acyl-carrier protein] + Malonyl-[acyl-carrier protein] <=> 3-Oxotetradecanoyl-[acp] + CO2 + Acyl-carrier protein (R04726, EC 2.3.1.179). Catalysed by 3-oxoacyl-[acyl-carrier-protein] synthase II: DN94_00650.
22) 3-Oxotetradecanoyl-[acp] => (3R)-3-Hydroxytetradecanoyl-[acyl-carrier protein]. (3R)-3-Hydroxytetradecanoyl-[acyl-carrier protein] + NADP+ <=> 3-Oxotetradecanoyl-[acp] + NADPH + H+ (R04566, EC 1.1.1.100). Catalysed by 3-oxoacyl-[acyl-carrier protein] reductase: DN94_00645, fabG.
23) (3R)-3-Hydroxytetradecanoyl-[acyl-carrier protein] => trans-Tetradec-2-enoyl-[acp]. (3R)-3-Hydroxytetradecanoyl-[acyl-carrier protein] <=> trans-Tetradec-2-enoyl-[acp] + H2O (R04568, EC 4.2.1.59). Catalysed by 3-hydroxyacyl-[acyl-carrier-protein] dehydratase: DN94_00660, DN94_05065.
24) trans-Tetradec-2-enoyl-[acp] => Tetradecanoyl-[acp]. Tetradecanoyl-[acp] + NAD+ <=> trans-Tetradec-2-enoyl-[acp] + NADH + H+ (R04966, EC 1.3.1.9). Catalysed by enoyl-[acyl-carrier protein] reductase II: DN94_00635.
25) Tetradecanoyl-[acp] + Malonyl-[acyl-carrier protein] => 3-Oxohexadecanoyl-[acp]. Tetradecanoyl-[acp] + Malonyl-[acyl-carrier protein] <=> 3-Oxohexadecanoyl-[acp] + CO2 + Acyl-carrier protein (R04968, EC 2.3.1.179). Catalysed by 3-oxoacyl-[acyl-carrier-protein] synthase II: DN94_00650.
26) 3-Oxohexadecanoyl-[acp] => (3R)-3-Hydroxypalmitoyl-[acyl-carrier protein]. (3R)-3-Hydroxypalmitoyl-[acyl-carrier protein] + NADP+ <=> 3-Oxohexadecanoyl-[acp] + NADPH + H+ (R04543, EC 1.1.1.100). Catalysed by 3-oxoacyl-[acyl-carrier protein] reductase: DN94_00645, fabG.
27) (3R)-3-Hydroxypalmitoyl-[acyl-carrier protein] => trans-Hexadec-2-enoyl-[acp]. (3R)-3-Hydroxypalmitoyl-[acyl-carrier protein] <=> trans-Hexadec-2-enoyl-[acp] + H2O (R04544, EC 4.2.1.59). Catalysed by 3-hydroxyacyl-[acyl-carrier-protein] dehydratase: DN94_00660, DN94_05065.
28) trans-Hexadec-2-enoyl-[acp] => Hexadecanoyl-[acp]. Hexadecanoyl-[acp] + NAD+ <=> trans-Hexadec-2-enoyl-[acp] + NADH + H+ (R04969, EC 1.3.1.9). Catalysed by enoyl-[acyl-carrier protein] reductase II: DN94_00635.

Reaction sequence 2 (genes listed for only part of it)
1) Acetyl-CoA => Malonyl-CoA. ATP + Acetyl-CoA + HCO3- <=> ADP + Orthophosphate + Malonyl-CoA (R00742, EC 6.4.1.2). Catalysed by acetyl-CoA carboxylase, biotin carboxylase subunit: DN94_00665; acetyl-CoA carboxylase carboxyl transferase subunit alpha: DN94_00675; acetyl-CoA carboxylase carboxyl transferase subunit beta: DN94_00670; acetyl-CoA carboxylase biotin carboxyl carrier protein: DN94_00655.
2) Malonyl-CoA => Malonyl-[acyl-carrier protein]. Malonyl-CoA + Acyl-carrier protein <=> CoA + Malonyl-[acyl-carrier protein] (R01626, EC 2.3.1.39). Catalysed by [acyl-carrier-protein] S-malonyltransferase: DN94_00640.
3) From the substrate of step 1: Acetyl-CoA => Acetyl-[acyl-carrier protein]. Reaction R01624. No gene is listed for this step.
4) Acetyl-[acyl-carrier protein] + Malonyl-[acyl-carrier protein] => Acetoacetyl-[acp]. Reaction R04355 (DN94_00650), as in step 1 of reaction sequence 1.
  Alternative to steps 3-4: Acetyl-CoA + Malonyl-[acyl-carrier protein] => Acetoacetyl-[acp]. Acetyl-CoA + Malonyl-[acyl-carrier protein] <=> Acetoacetyl-[acp] + CoA + CO2 (R10707, EC 2.3.1.180). Catalysed by 3-oxoacyl-[acyl-carrier-protein] synthase III: DN94_00625.

Further reactions
  3-Oxohexanoyl-CoA <=> Butanoyl-CoA + Acetyl-CoA. Acetyl-CoA + Butanoyl-CoA <=> CoA + 3-Oxohexanoyl-CoA (R01177, EC 2.3.1.9). Catalysed by acetyl-CoA C-acetyltransferase: DN94_02625.
  Acetoacetyl-CoA <=> Acetyl-CoA. 2 Acetyl-CoA <=> CoA + Acetoacetyl-CoA (R00238, EC 2.3.1.9). Catalysed by acetyl-CoA C-acetyltransferase: DN94_02625.
  Hexadecanoyl-[acp] => 3-Oxostearoyl-[acp]. Hexadecanoyl-[acp] + Malonyl-[acyl-carrier protein] <=> 3-Oxostearoyl-[acp] + Acyl-carrier protein + CO2 (R07762, EC 2.3.1.179). Catalysed by 3-oxoacyl-[acyl-carrier-protein] synthase II: DN94_00650.
  3-Oxostearoyl-[acp] => (3R)-3-Hydroxyoctadecanoyl-[acyl-carrier protein]. 3-Oxostearoyl-[acp] + NADPH + H+ <=> (3R)-3-Hydroxyoctadecanoyl-[acyl-carrier protein] + NADP+ (R07763, EC 1.1.1.100). Catalysed by 3-oxoacyl-[acyl-carrier protein] reductase: DN94_00645, fabG.
  (3R)-3-Hydroxyoctadecanoyl-[acyl-carrier protein] => (2E)-Octadecenoyl-[acp]. (3R)-3-Hydroxyoctadecanoyl-[acyl-carrier protein] <=> (2E)-Octadecenoyl-[acp] + H2O (R07764, EC 2.3.1.-, 4.2.1.-). Catalysed by 3-hydroxyacyl-[acyl-carrier-protein] dehydratase: DN94_00660, DN94_05065.
  (2E)-Octadecenoyl-[acp] => Octadecanoyl-[acyl-carrier protein]. (2E)-Octadecenoyl-[acp] + NADH + H+ <=> Octadecanoyl-[acyl-carrier protein] + NAD+ (R07765, EC 1.3.1.9). Catalysed by enoyl-[acyl-carrier protein] reductase II: DN94_00635.

The pathway described above: Fatty acid metabolism - Streptococcus agalactiae 138spar
KEGG pathway sagc01212
Class: Pathway map

Modules complete in this genome
  Fatty acid biosynthesis, initiation (M00082)
  Fatty acid biosynthesis, elongation (M00083)
